One subsystem of 46503.2312 (emmamglass/PATHGENN), a genome-scale metabolic model of Parabacteroides merdae: 5 reactions and 5 genes.
The model file names no subsystems; reactions are grouped by the subsystem or pathway that their identifiers have in BiGG, VMH, KEGG or MetaCyc, so a group may be only a fragment of its pathway.
Gene identifiers with a prefix, such as parc:CI960_22940, appear to be sequence matches in KEGG and can belong to other species.

1. Acetyl-Coa:Phosphate Acetyltransferase, EC 2.3.1.8
   Phosphate + Acetyl-CoA <=> Acetylphosphate + CoA  (cytosol)
   Genes: parc:CI960_22940

2. Acetate Kinase (Ec:2.7.2.1), EC 2.7.2.15
   ATP + Acetate <=> ADP + Acetylphosphate  (cytosol)
   Genes: pdi:BDI_3370

3. 3-Sulfino-L-alanine carboxy-lyase, EC 4.1.1.15, 4.1.1.29
   H+ + 3-Sulfinoalanine => Hypotaurine + CO2  (cytosol)
   Genes: pdi:BDI_0821

4. 3-Sulfo-L-Alanine Carboxy-Lyase (Taurine-Forming), EC 4.1.1.-, 4.1.1.15, 4.1.1.29
   H+ + L-Cysteate => CO2 + Taurine  (cytosol)
   Genes: pdi:BDI_0821

5. (5-L-Glutamyl)-Peptide:Taurine 5-Glutamyltransferase, EC 2.3.2.2
   (5-L-Glutamyl)-peptide + Taurine <=> 5-Glutamyl-taurine + Peptide  (cytosol)
   Genes: abac:LuPra_05588 or hpaz:K756_11830

Genes: abac:LuPra_05588, hpaz:K756_11830, parc:CI960_22940, pdi:BDI_3370, pdi:BDI_0821

Subsystem: Taurine and hypotaurine metabolism